Cardiolipin Biosynthesis CL(22:6(4Z,7Z,10Z,13Z,16Z,19Z)/16:1(9Z)/18:0/20:5(5Z,8Z,11Z,14Z,17Z)) (SMP0690199)

Organism: Rattus norvegicus
Category: Metabolite Pathway / Metabolic

Summary:
Cardiolipin (CL) is an important component of the inner mitochondrial membrane where it constitutes about 20% of the total lipid composition. It is essential for the optimal function of numerous enzymes that are involved in mitochondrial energy metabolism (Wikipedia). Cardiolipin biosynthesis occurs mainly in the mitochondria, but there also exists an alternative synthesis route for CDP-diacylglycerol that takes place in the endoplasmic reticulum. This second route may supplement this pathway. All membrane-localized enzymes are coloured dark green in the image. First, dihydroxyacetone phosphate (or glycerone phosphate) from glycolysis is used by the cytosolic enzyme glycerol-3-phosphate dehydrogenase [NAD(+)] to synthesize sn-glycerol 3-phosphate. Second, the mitochondrial outer membrane enzyme glycerol-3-phosphate acyltransferase esterifies an acyl-group to the sn-1 position of sn-glycerol 3-phosphate to form 1-acyl-sn-glycerol 3-phosphate (lysophosphatidic acid or LPA). Third, the enzyme 1-acyl-sn-glycerol-3-phosphate acyltransferase converts LPA into phosphatidic acid (PA or 1,2-diacyl-sn-glycerol 3-phosphate) by esterifying an acyl-group to the sn-2 position of the glycerol backbone. PA is then transferred to the inner mitochondrial membrane to continue cardiolipin synthesis. Fourth, magnesium-dependent phosphatidate cytidylyltransferase catalyzes the conversion of PA into CDP-diacylglycerol. Fifth, CDP-diacylglycerol--glycerol-3-phosphate 3-phosphatidyltransferase synthesizes phosphatidylglycerophosphate (PGP). Sixth, phosphatidylglycerophosphatase and protein-tyrosine phosphatase dephosphorylates PGP to form phosphatidylglycerol (PG). Last, cardiolipin synthase catalyzes the synthesis of cardiolipin by transferring a phosphatidyl group from a second CDP-diacylglycerol to PG. It requires a divalent metal cation cofactor.

References:
PMID 15057822, PMID 22673903, PMID 15489334, PMID 15632090